# Homologous recombination - Nocardioides sp. QY071
KEGG pathway nocq03440
Organism: Nocardioides sp. QY071 (Prokaryotes > Bacteria > Actinomycetota > Nocardioides)
Genes are placed on KEGG's reference pathway by orthology. The organism may not use every step.
Only part of this genome's gene assignments is listed here.
Class: Genetic Information Processing > Replication and repair

Homologous recombination (HR) is essential for the accurate repair of DNA double-strand breaks (DSBs), potentially lethal lesions. HR takes place in the late S-G2 phase of the cell cycle and involves the generation of a single-stranded region of DNA, followed by strand invasion, formation of a Holliday junction, DNA synthesis using the intact strand as a template, branch migration and resolution. It is investigated that RecA/Rad51 family proteins play a central role. The breast cancer susceptibility protein Brca2 and the RecQ helicase BLM (Bloom syndrome mutated) are tumor suppressors that maintain genome integrity, at least in part, through HR.

Genes
- ruvC (QI633_11460): crossover junction endodeoxyribonuclease RuvC [K01159; EC 3.1.21.10]
- dnaB (QI633_26730): replicative DNA helicase [K02314; EC 5.6.2.3]
- dnaG (QI633_09490): DNA primase [K02316; EC 2.7.7.101]
- polA (QI633_15180): DNA polymerase I [K02335; EC 2.7.7.7]
- dnaE (QI633_15400): DNA polymerase III subunit alpha [K02337; EC 2.7.7.7]
- dnaN (QI633_00010): DNA polymerase III subunit beta [K02338; EC 2.7.7.7]
- holA (QI633_09020): DNA polymerase III subunit delta [K02340; EC 2.7.7.7]
- ruvA (QI633_11465): Holliday junction branch migration protein RuvA [K03550]
- ruvB (QI633_11470): holliday junction DNA helicase RuvB [K03551; EC 5.6.2.4]
- recA (QI633_11100): recombination protein RecA [K03553]
- recD (QI633_24680): exodeoxyribonuclease V alpha subunit [K03581; EC 3.1.11.5]
- recC (QI633_24690): exodeoxyribonuclease V gamma subunit [K03583; EC 3.1.11.5]
- recO (QI633_09410): DNA repair protein RecO (recombination protein O) [K03584]
- recF (QI633_00030): DNA replication and repair protein RecF [K03629]
- recN (QI633_14315): DNA repair protein RecN (Recombination protein N) [K03631]
- QI633_25605: DEAD/DEAH box helicase [K03654; EC 5.6.2.4]
- QI633_18445: ATP-dependent DNA helicase UvrD2 [K03657; EC 5.6.2.4]
